One subsystem of AGORA2 Escherichia coli MS 69 1, a genome-scale metabolic model of Escherichia coli MS 69 1, version 2.01: 18 reactions and 35 genes.

reaction | equation | compartment | EC | gene rule | PMID
N-Acetylneuraminate lyase | N-acetylneuraminate => N-acetyl-D-mannosamine + Pyruvate | cytosol | 4.1.3.3 | (WP_000224714.1 or HMPREF9534_RS19265 or WP_001149834.1 or HMPREF9534_RS12130) or (WP_001149834.1 or HMPREF9534_RS12130 or HMPREF9534_RS19265 or WP_000224714.1) | -
N-Acetyl-D-Mannosamine Kinase | N-acetyl-D-mannosamine + ATP => N-acetyl-D-mannosamine 6-phosphate(2-) + ADP + proton | cytosol | 2.7.1.60 | WP_000209000.1 or HMPREF9534_RS19270 or WP_000629094.1 or HMPREF9534_RS12145 | -
N-acetylmannosamine 6-phosphate epimerase | N-acetyl-D-mannosamine 6-phosphate(2-) <=> N-acetyl-D-glucosamine 6-phosphate(2-) | cytosol | 5.1.3.9 | HMPREF9534_RS12140 | -
Phosphoacetylglucosamine Mutase | N-acetyl-D-glucosamine 6-phosphate(2-) <=> N-Acetyl-D-glucosamine 1-phosphate | cytosol | 5.4.2.3 | WP_000090654.1 or WP_000816471.1 or HMPREF9534_RS06000 | -
UDP-N-Acetylglucosamine Diphosphorylase | N-Acetyl-D-glucosamine 1-phosphate + proton + UTP => Diphosphate + UDP-N-acetyl-alpha-D-glucosamine(2-) | cytosol | 2.7.7.23 | 749531.3.1887_5_4.peg | -
UDP-N-acetylglucosamine 2-epimerase | UDP-N-acetyl-alpha-D-glucosamine(2-) <=> UDP-N-acetyl-D-mannosamine | cytosol | 5.1.3.14 | HMPREF9534_RS13950 | -
UDP-N-acetyl-D-mannosamine oxidoreductase | Water + 2 Nicotinamide adenine dinucleotide + UDP-N-acetyl-D-mannosamine => 3 proton + 2 Nicotinamide adenine dinucleotide - reduced + UDP-N-acetyl-D-mannosaminouronate | cytosol | 1.1.1.336 | HMPREF9534_RS13955 or WP_000006602.1 | -
UDP-N-acetyl-D-glucosamine 2-epimerase (Hydrolysis) | Water + UDP-N-acetyl-alpha-D-glucosamine(2-) <=> N-acetyl-D-mannosamine + proton + UDP | cytosol | 3.2.1.183, 5.1.3.14, 5.1.3.7 | HMPREF9534_RS13950 | -
N-Acetyl-D-mannosamine 6-phosphate hydrolase | N-acetyl-D-mannosamine + hydrogenphosphate <=> N-acetyl-D-mannosamine 6-phosphate(2-) + Water | cytosol | - | WP_001309561.1 | -
UDP-N-Acetylglucosamine 4-Epimerase | UDP-N-acetyl-alpha-D-glucosamine(2-) <=> UDP-N-acetyl-D-galactosamine(2-) | cytosol | 5.1.3.7 | HMPREF9534_RS15825 or (WP_001265443.1 or HMPREF9534_RS14425 or HMPREF9534_RS15825) | -
UDP-N-acetylglucosamine acyltransferase | (R)-3-Hydroxytetradecanoyl-[acyl-carrier protein] + UDP-N-acetyl-alpha-D-glucosamine(2-) <=> acyl carrier protein + UDP-3-O-(3-hydroxytetradecanoyl)-N-acetylglucosamine | cytosol | 2.3.1.129 | WP_000565966.1 or HMPREF9534_RS03790 | -
UDP-N-acetylglucosamine 1-carboxyvinyltransferase (EC 2.5.1.7) | Phosphoenolpyruvate + UDP-N-acetyl-alpha-D-glucosamine(2-) <=> hydrogenphosphate + UDP-N-acetyl-3-O-(1-carboxyvinyl)-D-glucosamine | cytosol | 2.5.1.7 | WP_000357259.1 or HMPREF9534_RS12285 | -
N-Acetylglucosamine-6-Phosphate Deacetylase | N-acetyl-D-glucosamine 6-phosphate(2-) + Water => Acetate + D-Glucosamine 6-phosphate | cytosol | 3.5.1.25 | HMPREF9534_RS05530 or WP_000271149.1 or WP_001328375.1 | -
Glucosamine-6-Phosphate Deaminase | D-Glucosamine 6-phosphate + Water => D-Fructose 6-phosphate + Ammonium | cytosol | 3.5.99.6 | WP_001237075.1 or HMPREF9534_RS05535 | -
Glutamine-Fructose-6-Phosphate Transaminase | D-Fructose 6-phosphate + L-glutamine => D-Glucosamine 6-phosphate + L-glutamate | cytosol | 2.6.1.16 | 749531.3.1888.peg | -
Hexosaminidase | N,N-diacetylchitobiose + Water <=> 2 N-acetyl-D-glucosamine | cytosol | 3.2.1.52 | WP_000529285.1 | -
UDPglucosamine 4-epimerase | UDP-glucosamine <=> UDP-galactosamine | cytosol | - | WP_001265443.1 or HMPREF9534_RS14425 or HMPREF9534_RS15825 | -
Hexokinase (D-Glucosamine:ATP) | ATP + D-Glucosamine => ADP + D-Glucosamine 6-phosphate + proton | cytosol | 2.7.1.1, 2.7.1.8 | HMPREF9534_RS15010 or WP_001208119.1 or HMPREF9534_RS05855 or WP_000332863.1 | -

Genes: WP_000090654.1, WP_000816471.1, HMPREF9534_RS06000, WP_000224714.1, HMPREF9534_RS19265, WP_001149834.1, HMPREF9534_RS12130, HMPREF9534_RS05530, WP_000271149.1, WP_001328375.1, WP_000529285.1, HMPREF9534_RS12140, WP_000209000.1, HMPREF9534_RS19270, WP_000629094.1, HMPREF9534_RS12145, WP_001309561.1, WP_001265443.1, HMPREF9534_RS14425, HMPREF9534_RS15825, WP_001237075.1, HMPREF9534_RS05535, 749531.3.1888.peg, HMPREF9534_RS15010, WP_001208119.1, HMPREF9534_RS05855, WP_000332863.1, HMPREF9534_RS13955, WP_000006602.1, HMPREF9534_RS13950, WP_000565966.1, HMPREF9534_RS03790, WP_000357259.1, HMPREF9534_RS12285, 749531.3.1887_5_4.peg

Subsystem: Aminosugar metabolism